CS_bin_15_pep (JianfengLiu1/Biohydrogen_GEMs_iMeta): Heavy Metal Tolerance
Organism: an organism or community that the file does not name
4 reactions and 1 gene.
The model file names no subsystems; reactions are grouped by the subsystem or pathway that their identifiers have in BiGG, VMH, KEGG or MetaCyc, so a group may be only a fragment of its pathway.

reaction | equation | compartment | EC | gene rule | PMID
CD2t5: Cadmium  Cd2  transport out via proton antiport  cytosolexternal | Cadmium [cytosol] + H+ [periplasm] → Cadmium [extracellular space] + H+ [cytosol] | several | - | CS_bin_15_GM000126 | -
CD2t6: Cadmium  Cd2  transport out via proton antiport  periplasmexternal | Cadmium [periplasm] + H+ [periplasm] → Cadmium [extracellular space] + H+ [cytosol] | several | - | CS_bin_15_GM000126 | -
ZN2t5: Zinc  Zn2  transport out via proton antiport  cytosolexternal | H+ [periplasm] + Zinc [cytosol] → H+ [cytosol] + Zinc [extracellular space] | several | - | CS_bin_15_GM000126 | -
ZN2t6: Zinc  Zn2  transport out via proton antiport  periplasmexternal | H+ [periplasm] + Zinc [periplasm] → H+ [cytosol] + Zinc [extracellular space] | several | - | CS_bin_15_GM000126 | -